Cofactor and Prosthetic Group Biosynthesis in an organism or community that the file does not name
Subsystem of JX_bin_40_pep (JianfengLiu1/Biohydrogen_GEMs_iMeta), a genome-scale metabolic model of an organism or community that the file does not name. It holds 64 reactions and 17 genes.
The model file names no subsystems; reactions are grouped by the subsystem or pathway that their identifiers have in BiGG, VMH, KEGG or MetaCyc, so a group may be only a fragment of its pathway.

reaction | equation | compartment | EC | gene rule | PMID
4-(cytidine 5'-diphospho)-2-C-methyl-D-erythritol kinase | 4-(cytidine 5'-diphospho)-2-C-methyl-D-erythritol + ATP -> 2-phospho-4-(cytidine 5'-diphospho)-2-C-methyl-D-erythritol + ADP + H+ | cytosol | 2.7.1.148 | JX_bin_40_GM000353 | -
2-C-methyl-D-erythritol 2,4-cyclodiphosphate synthase | 2-phospho-4-(cytidine 5'-diphospho)-2-C-methyl-D-erythritol -> 2-C-methyl-D-erythritol 2,4-cyclodiphosphate + CMP | cytosol | 4.6.1.12 | - | -
GDP diphosphokinase | ATP + GDP -> AMP + H+ + Guanosine 3',5'-bis(diphosphate) | cytosol | 2.7.6.5 | JX_bin_40_GM001030 | -
Guanosine-3',5'-bis(diphosphate) 3'-diphosphatase | H2O + Guanosine 3',5'-bis(diphosphate) -> GDP + Diphosphate | cytosol | 3.1.7.2 | JX_bin_40_GM001030 | -
Glutathione oxidoreductase | Oxidized glutathione + H+ + Nicotinamide adenine dinucleotide phosphate - reduced <-> 2 Reduced glutathione + Nicotinamide adenine dinucleotide phosphate | cytosol | 1.8.1.7 | JX_bin_40_GM001033 | -
Glutathione hydralase (periplasmic) | Reduced glutathione + H2O -> Cys Gly + L-Glutamate | periplasm | 3.4.19.13 | - | -
GTP diphosphokinase | ATP + GTP -> AMP + Guanosine 3'-diphosphate 5'-triphosphate + H+ | cytosol | 2.7.6.5 | JX_bin_40_GM001030 | -
Guanosine 3'-diphosphate 5'-triphosphate 3'-diphosphatase | Guanosine 3'-diphosphate 5'-triphosphate + H2O -> GTP + Diphosphate | cytosol | 3.1.7.2 | - | -
1-hydroxy-2-methyl-2-(E)-butenyl 4-diphosphate reductase (ipdp) | 1-hydroxy-2-methyl-2-(E)-butenyl 4-diphosphate + H+ + Nicotinamide adenine dinucleotide - reduced -> H2O + Isopentenyl diphosphate + Nicotinamide adenine dinucleotide | cytosol | 1.17.1.2 | - | -
Dimethylallyltranstransferase | Dimethylallyl diphosphate + Isopentenyl diphosphate -> Geranyl diphosphate + Diphosphate | cytosol | 2.5.1.1 | JX_bin_40_GM000250 | -
Geranyltranstransferase | Geranyl diphosphate + Isopentenyl diphosphate -> Farnesyl diphosphate + Diphosphate | cytosol | 2.5.1.10 | JX_bin_40_GM000250 | -
Octaprenyl pyrophosphate synthase | Farnesyl diphosphate + 5 Isopentenyl diphosphate -> All-trans-Octaprenyl diphosphate + 5 Diphosphate | cytosol | 2.5.1.90 | - | -
1,4-dihydroxy-2-naphthoate octaprenyltransferase | 1,4-Dihydroxy-2-naphthoate + H+ + All-trans-Octaprenyl diphosphate -> 2-Demethylmenaquinol 8 + CO2 + Diphosphate | cytosol | 2.5.1.74 | - | -
Undecaprenyl diphosphate synthase | Farnesyl diphosphate + 8 Isopentenyl diphosphate + H+ -> 8 Diphosphate + Undecaprenyl diphosphate | cytosol | 2.5.1.31 | JX_bin_40_GM000207 | -
Isopentenyl-diphosphate D-isomerase | Isopentenyl diphosphate <-> Dimethylallyl diphosphate | cytosol | 5.3.3.2 | - | -
Lipoate-ATP adenylate transferase | ATP + Lipoate + H+ -> Lipoyl-AMP + Diphosphate | cytosol | 2.7.7.63, 6.3.1.20 | JX_bin_40_GM000097 | -
Lipoyl-adenylate protein ligase | Lipoyl-AMP -> AMP + Lipoate (protein bound) | cytosol | - | JX_bin_40_GM000097 | -
L threonine kinase | ATP + L-Threonine -> ADP + H+ + L-Threonine O-3-phosphate | cytosol | 2.7.1.177 | JX_bin_40_GM000783 | -
NAD diphosphatase | H2O + Nicotinamide adenine dinucleotide -> AMP + 2 H+ + NMN | cytosol | 3.6.1.22, 3.6.1.9 | JX_bin_40_GM000570 | -
Nicotinamide-nucleotide amidase | H2O + NMN -> Ammonium + Nicotinate D-ribonucleotide | cytosol | 3.5.1.42 | JX_bin_40_GM000966 | -
NAD kinase | ATP + Nicotinamide adenine dinucleotide -> ADP + H+ + Nicotinamide adenine dinucleotide phosphate | cytosol | 2.7.1.23 | JX_bin_40_GM000899 | -
NAD nucleosidase | H2O + Nicotinamide adenine dinucleotide -> ADPribose + H+ + Nicotinamide | cytosol | 3.2.2.5, 3.2.2.6, 3.5.1.- | - | -
Nicotinamidase | H2O + Nicotinamide -> Nicotinate + Ammonium | cytosol | 3.5.1.19 | JX_bin_40_GM000345 | -
Naphthoate synthase | O-Succinylbenzoyl-CoA -> Coenzyme A + 1,4-Dihydroxy-2-naphthoate | cytosol | 4.1.3.36 | - | -
PDBL_3 | Dihydroxyacetone phosphate + L-Glutamine + D-Ribulose 5-phosphate -> L-Glutamate + 3 H2O + H+ + Phosphate + Pyridoxal 5'-phosphate | cytosol | - | - | -
Glutamyl-tRNA synthetase | ATP + L-Glutamate + TRNA (Glu) -> AMP + L-Glutamyl-tRNA(Glu) + Diphosphate | cytosol | 6.1.1.17, 6.1.1.24 | JX_bin_40_GM001084 | -
Glutamyl-tRNA reductase | L-Glutamyl-tRNA(Glu) + H+ + Nicotinamide adenine dinucleotide phosphate - reduced -> L-Glutamate 1-semialdehyde + Nicotinamide adenine dinucleotide phosphate + TRNA (Glu) | cytosol | 1.2.1.70 | - | -
GSEALD | L-Glutamate 1-semialdehyde + H2O + Nicotinamide adenine dinucleotide phosphate -> L-Glutamate + 2 H+ + Nicotinamide adenine dinucleotide phosphate - reduced | cytosol | - | - | -
Pyridoxal 5-phosphate synthase | Glyceraldehyde 3-phosphate + L-Glutamine + D-Ribulose 5-phosphate <-> L-Glutamate + 3 H2O + H+ + Phosphate + Pyridoxal 5'-phosphate | cytosol | 4.3.3.6 | - | -
Dihydrofolate synthase | Dihydropteroate + ATP + L-Glutamate -> ADP + 7,8-Dihydrofolate + Phosphate | cytosol | 6.3.2.12, 6.3.2.17 | - | -
Dihydrofolate reductase | 7,8-Dihydrofolate + H+ + Nicotinamide adenine dinucleotide phosphate - reduced <-> Nicotinamide adenine dinucleotide phosphate + 5,6,7,8-Tetrahydrofolate | cytosol | 1.5.1.3 | JX_bin_40_GM000928 | -
Pantothenate kinase | ATP + (R)-Pantothenate -> D-4'-Phosphopantothenate + ADP + H+ | cytosol | 2.7.1.33 | - | -
Phosphopantothenoylcysteine decarboxylase | N-((R)-4-Phosphopantothenoyl)-L-cysteine + H+ -> CO2 + Pantetheine 4'-phosphate | cytosol | 4.1.1.36 | - | -
Pantetheine-phosphate adenylyltransferase | ATP + H+ + Pantetheine 4'-phosphate -> Dephospho-CoA + Diphosphate | cytosol | 2.7.7.3 | JX_bin_40_GM000564 | -
Dephospho-CoA kinase | ATP + Dephospho-CoA -> ADP + Coenzyme A + H+ | cytosol | 2.7.1.24 | JX_bin_40_GM000537 | -
4-aminobenzoate synthase | 4-amino-4-deoxychorismate -> 4-Aminobenzoate + H+ + Pyruvate | cytosol | 4.1.3.38 | - | -
1-deoxy-D-xylulose 5-phosphate synthase | Glyceraldehyde 3-phosphate + H+ + Pyruvate -> CO2 + 1-deoxy-D-xylulose 5-phosphate | cytosol | 2.2.1.7 | - | -
1-deoxy-D-xylulose reductoisomerase | 1-deoxy-D-xylulose 5-phosphate + H+ + Nicotinamide adenine dinucleotide phosphate - reduced -> 2-C-methyl-D-erythritol 4-phosphate + Nicotinamide adenine dinucleotide phosphate | cytosol | 1.1.1.267 | JX_bin_40_GM000205 | -
4-amino-2-methyl-5-phosphomethylpyrimidine synthetase | 5-amino-1-(5-phospho-D-ribosyl)imidazole + H2O + Nicotinamide adenine dinucleotide -> 4-Amino-2-methyl-5-phosphomethylpyrimidine + 2 Formate + 3 H+ + Nicotinamide adenine dinucleotide - reduced | cytosol | - | - | -
Phosphomethylpyrimidine kinase | 4-Amino-2-methyl-5-phosphomethylpyrimidine + ATP -> 2-Methyl-4-amino-5-hydroxymethylpyrimidine diphosphate + ADP | cytosol | 2.7.4.7 | - | -
Thiamine-phosphate diphosphorylase | 2-Methyl-4-amino-5-hydroxymethylpyrimidine diphosphate + 4-Methyl-5-(2-phosphoethyl)-thiazole + H+ -> Diphosphate + Thiamin monophosphate | cytosol | 2.5.1.3 | - | -
Thiamine-phosphate kinase | ATP + Thiamin monophosphate -> ADP + Thiamine diphosphate | cytosol | 2.7.4.16 | - | -
Acidphosphatase | 2 H2O + Thiamine diphosphate -> H+ + 2 Phosphate + Thiamin | cytosol | 3.1.3.2 | - | -
3-methyl-2-oxobutanoate hydroxymethyltransferase | 3-Methyl-2-oxobutanoate + H2O + 5,10-Methylenetetrahydrofolate -> 2-Dehydropantoate + 5,6,7,8-Tetrahydrofolate | cytosol | 2.1.2.11 | - | -
2-dehydropantoate 2-reductase | 2-Dehydropantoate + H+ + Nicotinamide adenine dinucleotide phosphate - reduced -> (R)-Pantoate + Nicotinamide adenine dinucleotide phosphate | cytosol | 1.1.1.169 | - | -
L-aspartate oxidase | L-Aspartate + Menaquinone 8 -> Iminoaspartate + Menaquinol 8 | cytosol | - | - | -
Quinolinate synthase | Dihydroxyacetone phosphate + Iminoaspartate -> 2 H2O + Phosphate + Quinolinate | cytosol | 2.5.1.72 | - | -
Nicotinate-nucleotide diphosphorylase (carboxylating) | Quinolinate + 2 H+ + 5-Phospho-alpha-D-ribose 1-diphosphate -> CO2 + Nicotinate D-ribonucleotide + Diphosphate | cytosol | 2.4.2.19 | - | -
Aspartate 1-decarboxylase | L-Aspartate + H+ -> Beta-Alanine + CO2 | cytosol | 4.1.1.11, 4.1.1.15 | - | -
3,4-Dihydroxy-2-butanone-4-phosphate synthase | D-Ribulose 5-phosphate -> 3,4-dihydroxy-2-butanone 4-phosphate + Formate + H+ | cytosol | 4.1.99.12 | - | -
Riboflavin synthase | 4-(1-D-Ribitylamino)-5-aminouracil + 3,4-dihydroxy-2-butanone 4-phosphate -> 6,7-Dimethyl-8-(1-D-ribityl)lumazine + 2 H2O + Phosphate | cytosol | 2.5.1.78, 2.5.1.9 | - | -
Riboflavin synthase | 2 6,7-Dimethyl-8-(1-D-ribityl)lumazine -> 4-(1-D-Ribitylamino)-5-aminouracil + Riboflavin C17H20N4O6 | cytosol | 2.5.1.9 | - | -
Riboflavin kinase | ATP + Riboflavin C17H20N4O6 -> ADP + FMN C17H19N4O9P + H+ | cytosol | 2.7.1.26 | - | -
FMN adenylyltransferase | ATP + FMN C17H19N4O9P + H+ -> Flavin adenine dinucleotide oxidized + Diphosphate | cytosol | 2.7.7.2 | - | -
FMN reductase | FMN C17H19N4O9P + H+ + Nicotinamide adenine dinucleotide phosphate - reduced -> Reduced FMN + Nicotinamide adenine dinucleotide phosphate | cytosol | 1.5.1.-, 1.5.1.38, 1.5.1.39 | - | -
GTP cyclohydrolase I | GTP + H2O -> 2-Amino-4-hydroxy-6-(erythro-1,2,3-trihydroxypropyl)dihydropteridine triphosphate + Formate | cytosol | 3.5.4.16 | - | -
Chorismate pyruvate lyase | Chorismate -> 4-Hydroxybenzoate + Pyruvate | cytosol | 4.1.3.40 | - | -
GTP cyclohydrolase II (25drapp) | GTP + 3 H2O -> 2,5-Diamino-6-(ribosylamino)-4-(3H)-pyrimidinone 5'-phosphate + Formate + 2 H+ + Diphosphate | cytosol | 3.5.4.25 | - | -
Diaminohydroxyphosphoribosylaminopryrimidine deaminase (25drapp) | 2,5-Diamino-6-(ribosylamino)-4-(3H)-pyrimidinone 5'-phosphate + H2O + H+ -> 5-Amino-6-(5'-phosphoribosylamino)uracil + Ammonium | cytosol | 3.5.4.26 | - | -
5-amino-6-(5-phosphoribosylamino)uracil reductase | 5-Amino-6-(5'-phosphoribosylamino)uracil + H+ + Nicotinamide adenine dinucleotide phosphate - reduced -> 5-Amino-6-(5'-phosphoribitylamino)uracil + Nicotinamide adenine dinucleotide phosphate | cytosol | 1.1.1.193 | - | -
Pyrimidine phosphatase | 5-Amino-6-(5'-phosphoribitylamino)uracil + H2O -> 4-(1-D-Ribitylamino)-5-aminouracil + Phosphate | cytosol | 3.1.3.-, 3.1.3.104 | - | -
Pyridoxine 5'-phosphate oxidase (anaerboic | Nicotinamide adenine dinucleotide + Pyridoxine 5'-phosphate -> H+ + Nicotinamide adenine dinucleotide - reduced + Pyridoxal 5'-phosphate | cytosol | - | - | -
4-Hydroxy-L-threonine kinase | 4-Hydroxy-L-threonine + ATP -> ADP + H+ + O-Phospho-4-hydroxy-L-threonine | cytosol | 2.7.1 | - | -
4-Hydroxy-L-threonine synthase | H2O + O-Phospho-4-hydroxy-L-threonine -> 4-Hydroxy-L-threonine + Phosphate | cytosol | 4.2.3.1 | JX_bin_40_GM000237 | -